Cardiolipin Biosynthesis CL(14:0/20:4(5Z,8Z,11Z,14Z)/14:0/18:2(9Z,12Z)) (PW203744)

Organism: Homo sapiens
Category: Metabolic

Summary:
Cardiolipin (CL) is an important component of the inner mitochondrial membrane where it constitutes about 20% of the total lipid composition. It is essential for the optimal function of numerous enzymes that are involved in mitochondrial energy metabolism (Wikipedia). Cardiolipin biosynthesis occurs mainly in the mitochondria, but there also exists an alternative synthesis route for CDP-diacylglycerol that takes place in the endoplasmic reticulum. This second route may supplement this pathway. All membrane-localized enzymes are coloured dark green in the image. First, dihydroxyacetone phosphate (or glycerone phosphate) from glycolysis is used by the cytosolic enzyme glycerol-3-phosphate dehydrogenase [NAD(+)] to synthesize sn-glycerol 3-phosphate. Second, the mitochondrial outer membrane enzyme glycerol-3-phosphate acyltransferase esterifies an acyl-group to the sn-1 position of sn-glycerol 3-phosphate to form 1-acyl-sn-glycerol 3-phosphate (lysophosphatidic acid or LPA). Third, the enzyme 1-acyl-sn-glycerol-3-phosphate acyltransferase converts LPA into phosphatidic acid (PA or 1,2-diacyl-sn-glycerol 3-phosphate) by esterifying an acyl-group to the sn-2 position of the glycerol backbone. PA is then transferred to the inner mitochondrial membrane to continue cardiolipin synthesis. Fourth, magnesium-dependent phosphatidate cytidylyltransferase catalyzes the conversion of PA into CDP-diacylglycerol. Fifth, CDP-diacylglycerol--glycerol-3-phosphate 3-phosphatidyltransferase synthesizes phosphatidylglycerophosphate (PGP). Sixth, phosphatidylglycerophosphatase and protein-tyrosine phosphatase dephosphorylates PGP to form phosphatidylglycerol (PG). Last, cardiolipin synthase catalyzes the synthesis of cardiolipin by transferring a phosphatidyl group from a second CDP-diacylglycerol to PG. It requires a divalent metal cation cofactor.

Proteins:
Glycerol-3-phosphate dehydrogenase [NAD(+)], cytoplasmic (GPD1, P21695); 1-Acyl-sn-glycerol-3-phosphate acyltransferase epsilon (AGPAT5, Q9NUQ2); Phosphatidate cytidylyltransferase 2 (CDS2, O95674); CDP-diacylglycerol--glycerol-3-phosphate 3-phosphatidyltransferase, mitochondrial (PGS1, Q32NB8); Phosphatidylglycerophosphatase and protein-tyrosine phosphatase 1 (PTPMT1, Q8WUK0); Cardiolipin synthase (CRLS1, Q9UJA2)

Metabolites:
Arachidonyl-CoA; CDP-DG(14:0/18:2(9Z,12Z)); CDP-DG(14:0/20:4(5Z,8Z,11Z,14Z)); Cytidine monophosphate; Cytidine triphosphate; Dihydroxyacetone phosphate; Glycerol 3-phosphate; LysoPA(14:0/0:0); NAD; NADH; PA(14:0/20:4(5Z,8Z,11Z,14Z)); PG(16:0/16:0); PGP(14:0/20:4(5Z,8Z,11Z,14Z)); Tetradecanoyl-CoA 

Reactions among these elements:
1. Dihydroxyacetone phosphate + NADH => Glycerol 3-phosphate + NAD; catalysed by Glycerol-3-phosphate dehydrogenase [NAD(+)], cytoplasmic (GPD1)
2. CDP-DG(14:0/20:4(5Z,8Z,11Z,14Z)) + Glycerol 3-phosphate => PGP(14:0/20:4(5Z,8Z,11Z,14Z)) + Cytidine monophosphate; catalysed by CDP-diacylglycerol--glycerol-3-phosphate 3-phosphatidyltransferase, mitochondrial
3. Tetradecanoyl-CoA  + Glycerol 3-phosphate => Coenzyme A + LysoPA(14:0/0:0); catalysed by Glycerol-3-phosphate acyltransferase (GPAM), glycerol-3-phosphate acyltransferase
4. LysoPA(14:0/0:0) + Arachidonyl-CoA => Coenzyme A + PA(14:0/20:4(5Z,8Z,11Z,14Z)); catalysed by 1-Acyl-sn-glycerol-3-phosphate acyltransferase epsilon

References:
PMID 16678169, PMID 21173190, PMID 22409430, PMID 16460752